AGORA 1.03 Micromonospora aurantiaca ATCC 27029: Terpenoid backbone biosynthesis
Organism: Micromonospora aurantiaca ATCC 27029
17 reactions and 14 genes.

1. 1-deoxy-D-xylulose 5-phosphate synthase (DXPS), EC 2.2.1.7
   Glyceraldehyde 3-phosphate + H+ + pyruvate => CO2 + 1-deoxy-D-xylulose 5-phosphate  (cytosol)
   Genes: 644283.3.peg.3401

2. 1-deoxy-D-xylulose reductoisomerase, reversible (DXPRIr)
   1-deoxy-D-xylulose 5-phosphate + H+ + NADPH <=> 2-C-methyl-D-erythritol 4-phosphate + NADP+  (cytosol)
   Genes: g.2745.peg.259

3. 2-C-methyl-D-erythritol 4-phosphate cytidylyltransferase (MEPCT), EC 2.7.7.60
   2-C-methyl-D-erythritol 4-phosphate + CTP + H+ => 4-(cytidine 5-diphospho)-2-C-methyl-D-erythritol + Diphosphate  (cytosol)
   Genes: g.2745.peg.5038 or g.2745.peg.1237

4. 4-(cytidine 5-diphospho)-2-C-methyl-D-erythritol kinase (CDPMEK), EC 2.7.1.148
   4-(cytidine 5-diphospho)-2-C-methyl-D-erythritol + ATP => 2-phospho-4-(cytidine 5-diphospho)-2-C-methyl-D-erythritol + ADP + H+  (cytosol)
   Genes: g.2745.peg.6231

5. 2-C-methyl-D-erythritol 2,4-cyclodiphosphate synthase (MECDPS), EC 4.6.1.12
   2-phospho-4-(cytidine 5-diphospho)-2-C-methyl-D-erythritol => 2-C-methyl-D-erythritol 2,4-cyclodiphosphate + CMP  (cytosol)
   Genes: g.2745.peg.5732 or (g.2745.peg.5234 or g.2745.peg.3447 or g.2745.peg.2727)

6. 2C-methyl-D-erythritol 2,4 cyclodiphosphate dehydratase (MECDPDH2)
   2-C-methyl-D-erythritol 2,4-cyclodiphosphate + NADH => 1-hydroxy-2-methyl-2-(E)-butenyl 4-diphosphate + H2O + NAD+  (cytosol)
   Genes: g.2745.peg.264

7. 1-hydroxy-2-methyl-2-(E)-butenyl 4-diphosphate reductase (dmpp) (DMPPS), EC 1.17.1.2
   1-hydroxy-2-methyl-2-(E)-butenyl 4-diphosphate + H+ + NADH => Dimethylallyl diphosphate + H2O + NAD+  (cytosol)
   Genes: g.2745.peg.6093

8. 4-hydroxy-3-methylbut-2-enyl diphosphate reductase (NADP), reversible (DMPPS2r)
   1-hydroxy-2-methyl-2-(E)-butenyl 4-diphosphate + H+ + NADPH <=> Dimethylallyl diphosphate + H2O + NADP+  (cytosol)
   Genes: g.2745.peg.6093

9. 1-hydroxy-2-methyl-2-(E)-butenyl 4-diphosphate reductase (ipdp) (IPDPS), EC 1.17.1.2
   1-hydroxy-2-methyl-2-(E)-butenyl 4-diphosphate + H+ + NADH => H2O + Isopentenyl diphosphate + NAD+  (cytosol)
   Genes: g.2745.peg.6093

10. geranylgeranyltranstransferase (GGTT), EC 2.5.1.81
   2-trans,6-trans,10-trans-geranylgeranyl diphosphate(3-) + Isopentenyl diphosphate => all-trans-Pentaprenyl diphosphate + Diphosphate  (cytosol)
   Genes: g.2745.peg.3562 or g.2745.peg.1834

11. trans-pentaprenyltranstransferase (PPTT), EC 2.5.1.-
   Isopentenyl diphosphate + all-trans-Pentaprenyl diphosphate => all-trans-Hexaprenyl diphosphate + Diphosphate  (cytosol)
   Genes: g.2745.peg.3562 or g.2745.peg.1834

12. trans-hexaprenyltranstransferase (HEXTT), EC 2.5.1.-
   all-trans-Hexaprenyl diphosphate + Isopentenyl diphosphate => all-trans-Heptaprenyl diphosphate + Diphosphate  (cytosol)
   Genes: g.2745.peg.1834 or g.2745.peg.3562

13. all-trans-Heptaprenyltransferase (HETT)
   all-trans-Heptaprenyl diphosphate + Isopentenyl diphosphate => all-trans-Octaprenyl diphosphate + Diphosphate  (cytosol)
   Genes: g.2745.peg.3562 or g.2745.peg.1834

14. isopentenyl-diphosphateNAD(P)+ oxidoreductase (IPDPS2)
   1-hydroxy-2-methyl-2-(E)-butenyl 4-diphosphate + H+ + NADPH => H2O + Isopentenyl diphosphate + NADP+  (cytosol)
   Genes: g.2745.peg.6093

15. geranylgeranyltransferase (GGT)
   2 2-trans,6-trans,10-trans-geranylgeranyl diphosphate(3-) <=> Prephytoene diphosphate + Diphosphate  (cytosol)
   Genes: g.2745.peg.1232

16. geranylgeranyltransferase (PPHTDK)
   Prephytoene diphosphate <=> Phytoene + Diphosphate  (cytosol)
   Genes: g.2745.peg.1232

17. geranylgeranyltransferase (PPHTDT)
   Prephytoene diphosphate <=> 15-cis-Phytoene + Diphosphate  (cytosol)
   Genes: g.2745.peg.1232

Genes: g.2745.peg.6231, g.2745.peg.6093, g.2745.peg.259, 644283.3.peg.3401, g.2745.peg.1232, g.2745.peg.3562, g.2745.peg.1834, g.2745.peg.264, g.2745.peg.5732, g.2745.peg.5234, g.2745.peg.3447, g.2745.peg.2727, g.2745.peg.5038, g.2745.peg.1237